Metabolic pathways - Dyella stictolepturae 20L07
KEGG pathway dsg01100
Organism: Dyella stictolepturae 20L07 (Prokaryotes > Bacteria > other Gammaproteobacteria > Lysobacterales)
Genes are placed on KEGG's reference pathway by orthology. The organism may not use every step.
Only part of this genome's gene assignments is listed here.
Class: Pathway map

## Proline degradation, proline => glutamate (module M00970, complete in this genome)
1) L-Proline <=> (S)-1-Pyrroline-5-carboxylate. L-Proline + Quinone <=> (S)-1-Pyrroline-5-carboxylate + Hydroquinone (R01253, EC 1.5.5.2). Catalysed by RHH-type transcriptional regulator, proline utilization regulon repressor / proline dehydrogenase / delta 1-pyrroline-5-carboxylate dehydrogenase: putA (ACQZ29_15790).
2) (S)-1-Pyrroline-5-carboxylate <=> L-Glutamate 5-semialdehyde. L-Glutamate 5-semialdehyde <=> (S)-1-Pyrroline-5-carboxylate + H2O (R03314). Non-enzymatic.
3) L-Glutamate 5-semialdehyde <=> L-Glutamate. L-Glutamate 5-semialdehyde + NADP+ + H2O <=> L-Glutamate + NADPH + H+ (R13148, EC 1.2.1.88). Catalysed by RHH-type transcriptional regulator, proline utilization regulon repressor / proline dehydrogenase / delta 1-pyrroline-5-carboxylate dehydrogenase: putA.

## UDP-GlcNAc biosynthesis, prokaryotes, Fru-6P => UDP-GlcNAc (module M00909, complete in this genome)
1) D-Fructose 6-phosphate <=> D-Glucosamine 6-phosphate. Reaction R00768.
2) D-Glucosamine 6-phosphate <=> alpha-D-Glucosamine 1-phosphate. Reaction R02060.
3) alpha-D-Glucosamine 1-phosphate <=> N-Acetyl-alpha-D-glucosamine 1-phosphate. Acetyl-CoA + alpha-D-Glucosamine 1-phosphate <=> CoA + N-Acetyl-alpha-D-glucosamine 1-phosphate (R05332, EC 2.3.1.157). Catalysed by bifunctional UDP-N-acetylglucosamine pyrophosphorylase / glucosamine-1-phosphate N-acetyltransferase: glmU (ACQZ29_17355).
4) N-Acetyl-alpha-D-glucosamine 1-phosphate <=> UDP-N-acetyl-alpha-D-glucosamine. UTP + N-Acetyl-alpha-D-glucosamine 1-phosphate <=> Diphosphate + UDP-N-acetyl-alpha-D-glucosamine (R00416, EC 2.7.7.23). Catalysed by bifunctional UDP-N-acetylglucosamine pyrophosphorylase / glucosamine-1-phosphate N-acetyltransferase: glmU.

## Pentose phosphate pathway, oxidative phase, glucose-6P => ribulose-5P (module M00006, partly present)
1) beta-D-Glucose 6-phosphate <=> D-Glucono-1,5-lactone 6-phosphate. Reaction R02736 or R10907.
2) D-Glucono-1,5-lactone 6-phosphate <=> 6-Phospho-D-gluconate. Reaction R02035.
3) 6-Phospho-D-gluconate <=> D-Ribulose 5-phosphate. 6-Phospho-D-gluconate + NADP+ <=> D-Ribulose 5-phosphate + CO2 + NADPH + H+ (R01528, EC 1.1.1.44). Catalysed by 6-phosphogluconate dehydrogenase: gndA (ACQZ29_16665). Alternatively: 6-Phospho-D-gluconate + NAD+ <=> D-Ribulose 5-phosphate + CO2 + NADH + H+ (R10221, EC 1.1.1.343). Catalysed by 6-phosphogluconate dehydrogenase: gndA.

## Further reactions
* Acetyl-CoA <=> Malonyl-CoA. ATP + Acetyl-CoA + HCO3- <=> ADP + Orthophosphate + Malonyl-CoA (R00742, EC 6.4.1.2). Catalysed by acetyl-CoA carboxylase, biotin carboxylase subunit: accC (ACQZ29_19845).
* Succinate <=> Succinyl-CoA. ATP + Succinate + CoA <=> ADP + Orthophosphate + Succinyl-CoA (R00405, EC 6.2.1.5). Catalysed by succinyl-CoA synthetase alpha subunit: sucD (ACQZ29_14495).
* Isocitrate <=> cis-Aconitate. Isocitrate <=> cis-Aconitate + H2O (R01900, EC 4.2.1.3). Catalysed by aconitate hydratase 2 / 2-methylisocitrate dehydratase: acnB (ACQZ29_06925).
* cis-Aconitate <=> Citrate. Citrate <=> cis-Aconitate + H2O (R01325, EC 4.2.1.3). Catalysed by aconitate hydratase 2 / 2-methylisocitrate dehydratase: acnB.
* L-Methionine <=> S-Adenosyl-L-methionine. Orthophosphate + Diphosphate + S-Adenosyl-L-methionine <=> ATP + L-Methionine + H2O (R00177, EC 2.5.1.6). Catalysed by S-adenosylmethionine synthetase: metK (ACQZ29_01420).
* 5'-Phosphoribosyl-N-formylglycinamide <=> 2-(Formamido)-N1-(5'-phosphoribosyl)acetamidine. ATP + 5'-Phosphoribosyl-N-formylglycinamide + L-Glutamine + H2O <=> ADP + Orthophosphate + 2-(Formamido)-N1-(5'-phosphoribosyl)acetamidine + L-Glutamate (R04463, EC 6.3.5.3). Catalysed by phosphoribosylformylglycinamidine synthase: purL (ACQZ29_01910).
* 2-(Formamido)-N1-(5'-phosphoribosyl)acetamidine <=> Aminoimidazole ribotide. ATP + 2-(Formamido)-N1-(5'-phosphoribosyl)acetamidine <=> ADP + Orthophosphate + Aminoimidazole ribotide (R04208, EC 6.3.3.1). Catalysed by phosphoribosylformylglycinamidine cyclo-ligase: purM (ACQZ29_13700).
* 3-Phospho-D-glycerate <=> 2-Phospho-D-glycerate. 2-Phospho-D-glycerate <=> 3-Phospho-D-glycerate (R01518, EC 5.4.2.11). Catalysed by 2,3-bisphosphoglycerate-dependent phosphoglycerate mutase: gpmA (ACQZ29_17275).
* Phosphoenolpyruvate <=> Pyruvate. ATP + Pyruvate <=> ADP + Phosphoenolpyruvate (R00200, EC 2.7.1.40). Catalysed by pyruvate kinase: pyk (ACQZ29_00780).
* D-erythro-1-(Imidazol-4-yl)glycerol 3-phosphate <=> 3-(Imidazol-4-yl)-2-oxopropyl phosphate. D-erythro-1-(Imidazol-4-yl)glycerol 3-phosphate <=> 3-(Imidazol-4-yl)-2-oxopropyl phosphate + H2O (R03457, EC 4.2.1.19). Catalysed by imidazoleglycerol-phosphate dehydratase / histidinol-phosphatase: hisB (ACQZ29_10305).
* 3-(Imidazol-4-yl)-2-oxopropyl phosphate <=> L-Histidinol phosphate. L-Histidinol phosphate + 2-Oxoglutarate <=> 3-(Imidazol-4-yl)-2-oxopropyl phosphate + L-Glutamate (R03243, EC 2.6.1.9). Catalysed by histidinol-phosphate aminotransferase: hisC (ACQZ29_10310).
* L-Histidinol phosphate <=> L-Histidinol. L-Histidinol phosphate + H2O <=> L-Histidinol + Orthophosphate (R03013, EC 3.1.3.15). Catalysed by imidazoleglycerol-phosphate dehydratase / histidinol-phosphatase: hisB.
* UDP-2,3-bis(3-hydroxytetradecanoyl)glucosamine + Lipid X <=> Lipid A disaccharide. UDP-2,3-bis(3-hydroxytetradecanoyl)glucosamine + Lipid X <=> UDP + Lipid A disaccharide (R04606, EC 2.4.1.182). Catalysed by lipid-A-disaccharide synthase: lpxB (ACQZ29_12370).
* Lipid A disaccharide <=> 2,3,2'3'-Tetrakis(3-hydroxytetradecanoyl)-D-glucosaminyl-1,6-beta-D-glucosamine 1,4'-bisphosphate. ATP + Lipid A disaccharide <=> ADP + 2,3,2'3'-Tetrakis(3-hydroxytetradecanoyl)-D-glucosaminyl-1,6-beta-D-glucosamine 1,4'-bisphosphate (R04657, EC 2.7.1.130). Catalysed by tetraacyldisaccharide 4'-kinase: lpxK (ACQZ29_05970).
* L-Glutamate <=> L-Glutamyl-tRNA(Glu). tRNA(Glu) + L-Glutamate + ATP <=> L-Glutamyl-tRNA(Glu) + Diphosphate + AMP (R05578, EC 6.1.1.17). Catalysed by glutamyl-tRNA synthetase: gltX (ACQZ29_10895).
* L-Glutamyl-tRNA(Glu) <=> (S)-4-Amino-5-oxopentanoate. L-Glutamyl-tRNA(Glu) + NADPH + H+ <=> (S)-4-Amino-5-oxopentanoate + tRNA(Glu) + NADP+ (R04109, EC 1.2.1.70). Catalysed by glutamyl-tRNA reductase: hemA (ACQZ29_12760).
* Glycine <=> Ammonia. Glycine + Tetrahydrofolate + NAD+ <=> 5,10-Methylenetetrahydrofolate + Ammonia + CO2 + NADH + H+ (R01221, EC 1.4.1.27). Catalysed by glycine cleavage system T protein (aminomethyltransferase): gcvT (ACQZ29_14820).
* Pimeloyl-[acyl-carrier protein] methyl ester <=> Pimeloyl-[acyl-carrier protein]. Pimeloyl-[acyl-carrier protein] methyl ester + H2O <=> Pimeloyl-[acyl-carrier protein] + Methanol (R09725, EC 3.1.1.85). Catalysed by pimeloyl-[acyl-carrier protein] methyl ester esterase: bioH (ACQZ29_18695).
* GTP <=> 2,5-Diamino-6-(5-phospho-D-ribosylamino)pyrimidin-4(3H)-one. GTP + 4 H2O <=> Formate + 2,5-Diamino-6-(5-phospho-D-ribosylamino)pyrimidin-4(3H)-one + 2 Orthophosphate (R00425, EC 3.5.4.25). Catalysed by 3,4-dihydroxy 2-butanone 4-phosphate synthase / GTP cyclohydrolase II: ribBA (ACQZ29_02030).
* D-Ribulose 5-phosphate <=> L-3,4-Dihydroxybutan-2-one 4-phosphate. D-Ribulose 5-phosphate <=> L-3,4-Dihydroxybutan-2-one 4-phosphate + Formate (R07281, EC 4.1.99.12). Catalysed by 3,4-dihydroxy 2-butanone 4-phosphate synthase / GTP cyclohydrolase II: ribBA.
* Thiamin monophosphate <=> Thiamin diphosphate. ATP + Thiamin monophosphate <=> ADP + Thiamin diphosphate (R00617, EC 2.7.4.16). Catalysed by thiamine-monophosphate kinase: thiL (ACQZ29_02055).
* (2S,4S)-4-Hydroxy-2,3,4,5-tetrahydrodipicolinate <=> 2,3,4,5-Tetrahydrodipicolinate. 2,3,4,5-Tetrahydrodipicolinate + NAD+ + H2O <=> (2S,4S)-4-Hydroxy-2,3,4,5-tetrahydrodipicolinate + NADH + H+ (R04198, EC 1.17.1.8). Catalysed by 4-hydroxy-tetrahydrodipicolinate reductase: dapB (ACQZ29_06520).
* (2S,4S)-4-Hydroxy-2,3,4,5-tetrahydrodipicolinate <=> 2,3,4,5-Tetrahydrodipicolinate. 2,3,4,5-Tetrahydrodipicolinate + NADP+ + H2O <=> (2S,4S)-4-Hydroxy-2,3,4,5-tetrahydrodipicolinate + NADPH + H+ (R04199, EC 1.17.1.8). Catalysed by 4-hydroxy-tetrahydrodipicolinate reductase: dapB.
* 2,3,4,5-Tetrahydrodipicolinate <=> N-Succinyl-2-L-amino-6-oxoheptanedioate. Succinyl-CoA + 2,3,4,5-Tetrahydrodipicolinate + H2O <=> CoA + N-Succinyl-2-L-amino-6-oxoheptanedioate (R04365, EC 2.3.1.117). Catalysed by 2,3,4,5-tetrahydropyridine-2,6-dicarboxylate N-succinyltransferase: dapD (ACQZ29_12285).
* 2-Methylcitrate <=> 2-Methyl-trans-aconitate. 2-Methylcitrate <=> 2-Methyl-trans-aconitate + H2O (R11263, EC 4.2.1.117). Catalysed by 2-methylcitrate dehydratase (2-methyl-trans-aconitate forming): acnD (ACQZ29_11355).
* 2-Methyl-trans-aconitate <=> (Z)-But-2-ene-1,2,3-tricarboxylate (R11264, EC 5.3.3.-). Catalysed by 2-methylaconitate isomerase: prpF (ACQZ29_11350).
* (Z)-But-2-ene-1,2,3-tricarboxylate <=> (2S,3R)-3-Hydroxybutane-1,2,3-tricarboxylate. (2S,3R)-3-Hydroxybutane-1,2,3-tricarboxylate <=> (Z)-But-2-ene-1,2,3-tricarboxylate + H2O (R04425, EC 4.2.1.99). Catalysed by aconitate hydratase 2 / 2-methylisocitrate dehydratase: acnB.
* (2S,3R)-3-Hydroxybutane-1,2,3-tricarboxylate <=> Succinate. (2S,3R)-3-Hydroxybutane-1,2,3-tricarboxylate <=> Pyruvate + Succinate (R00409, EC 4.1.3.30). Catalysed by isocitrate/methylisocitrate lyase: aceA (ACQZ29_16935); methylisocitrate lyase: prpB (ACQZ29_11400).
* 4-Methyl-2-oxopentanoate + Thiamin diphosphate <=> 3-Methyl-1-hydroxybutyl-ThPP + CO2 (R07601, EC 1.2.4.4). Catalysed by 2-oxoisovalerate dehydrogenase E1 component subunit alpha: pdhA (ACQZ29_00705).
* 3-Methyl-1-hydroxybutyl-ThPP + Enzyme N6-(lipoyl)lysine <=> [Dihydrolipoyllysine-residue (2-methylpropanoyl)transferase] S-(3-methylbutanoyl)dihydrolipoyllysine + Thiamin diphosphate (R07602, EC 1.2.4.4). Catalysed by 2-oxoisovalerate dehydrogenase E1 component subunit alpha: pdhA.
* 7-Carboxy-7-carbaguanine <=> 7-Cyano-7-carbaguanine. 2 ATP + Ammonia + 7-Carboxy-7-carbaguanine <=> 2 AMP + 2 Diphosphate + 7-Cyano-7-carbaguanine (R09978, EC 6.3.4.20). Catalysed by 7-cyano-7-deazaguanine synthase: queC (ACQZ29_14295).
* 2-Dehydro-3-deoxy-D-arabino-heptonate 7-phosphate <=> 3-Dehydroquinate. 2-Dehydro-3-deoxy-D-arabino-heptonate 7-phosphate <=> 3-Dehydroquinate + Orthophosphate (R03083, EC 4.2.3.4). Catalysed by 3-dehydroquinate synthase: aroB (ACQZ29_02280).
* Acetate <=> Acetyl-CoA. ATP + Acetate + CoA <=> AMP + Diphosphate + Acetyl-CoA (R00235, EC 6.2.1.1). Catalysed by acetyl-CoA synthetase: acs (ACQZ29_18105).
* O-Phospho-4-hydroxy-L-threonine <=> 2-Amino-3-oxo-4-phosphonooxybutyrate. O-Phospho-4-hydroxy-L-threonine + NAD+ <=> 2-Amino-3-oxo-4-phosphonooxybutyrate + NADH + H+ (R05681, EC 1.1.1.262). Catalysed by 4-hydroxythreonine-4-phosphate dehydrogenase: pdxA (ACQZ29_01620).
* 2-Amino-3-oxo-4-phosphonooxybutyrate <=> 3-Amino-2-oxopropyl phosphate. 2-Amino-3-oxo-4-phosphonooxybutyrate <=> 3-Amino-2-oxopropyl phosphate + CO2 (R07406, EC 1.1.1.262). Catalysed by 4-hydroxythreonine-4-phosphate dehydrogenase: pdxA.
* L-Glutamine <=> Carbamoyl phosphate. 2 ATP + L-Glutamine + HCO3- + H2O <=> 2 ADP + Orthophosphate + L-Glutamate + Carbamoyl phosphate (R00575, EC 6.3.5.5). Catalysed by carbamoyl-phosphate synthase large subunit: carB (ACQZ29_06545).
* Orotate + 5-Phospho-alpha-D-ribose 1-diphosphate <=> Orotidine 5'-phosphate. Orotidine 5'-phosphate + Diphosphate <=> Orotate + 5-Phospho-alpha-D-ribose 1-diphosphate (R01870, EC 2.4.2.10). Catalysed by orotate phosphoribosyltransferase: pyrE (ACQZ29_18540).
* Urocanate <=> 4-Imidazolone-5-propanoate. 4-Imidazolone-5-propanoate <=> Urocanate + H2O (R02914, EC 4.2.1.49). Catalysed by urocanate hydratase: hutU (ACQZ29_10745).
* Isocitrate <=> Glyoxylate. Isocitrate <=> Succinate + Glyoxylate (R00479, EC 4.1.3.1). Catalysed by isocitrate/methylisocitrate lyase: aceA.
* dTMP <=> dTDP. ATP + dTMP <=> ADP + dTDP (R02094, EC 2.7.4.9). Catalysed by dTMP kinase: tmk (ACQZ29_06125).
* L-Tyrosine <=> 3-(4-Hydroxyphenyl)pyruvate. L-Tyrosine + 2-Oxoglutarate <=> 3-(4-Hydroxyphenyl)pyruvate + L-Glutamate (R00734, EC 2.6.1.9). Catalysed by histidinol-phosphate aminotransferase: hisC.
* 4-Maleylacetoacetate <=> 4-Fumarylacetoacetate (R03181, EC 5.2.1.2). Catalysed by maleylacetoacetate isomerase: maiA (ACQZ29_15075).
* GDP-mannose <=> GDP-4-dehydro-6-deoxy-D-mannose. GDP-mannose <=> GDP-4-dehydro-6-deoxy-D-mannose + H2O (R00888, EC 4.2.1.47). Catalysed by GDPmannose 4,6-dehydratase: gmd (ACQZ29_14940).
* Xanthosine 5'-phosphate <=> GMP. ATP + Xanthosine 5'-phosphate + Ammonia <=> AMP + Diphosphate + GMP (R01230, EC 6.3.5.2). Catalysed by GMP synthase (glutamine-hydrolysing): guaA (ACQZ29_08925).
* Xanthosine 5'-phosphate <=> GMP. ATP + Xanthosine 5'-phosphate + L-Glutamine + H2O <=> AMP + Diphosphate + GMP + L-Glutamate (R01231, EC 6.3.5.2). Catalysed by GMP synthase (glutamine-hydrolysing): guaA.
* [Protein]-S8-aminomethyldihydrolipoyllysine + Tetrahydrofolate <=> Dihydrolipoylprotein + 5,10-Methylenetetrahydrofolate + Ammonia (R04125, EC 2.1.2.10). Catalysed by glycine cleavage system T protein (aminomethyltransferase): gcvT.
* UDP-alpha-D-galactose <=> UDP-glucose. UDP-glucose <=> UDP-alpha-D-galactose (R00291, EC 5.1.3.2). Catalysed by UDP-glucose 4-epimerase: galE (ACQZ29_10010), galE (ACQZ29_14880).
* Phenylpyruvate <=> L-Phenylalanine. L-Phenylalanine + 2-Oxoglutarate <=> Phenylpyruvate + L-Glutamate (R00694, EC 2.6.1.9). Catalysed by histidinol-phosphate aminotransferase: hisC.
* Isocitrate <=> Citrate. Citrate <=> Isocitrate (R01324, EC 4.2.1.3). Catalysed by aconitate hydratase 2 / 2-methylisocitrate dehydratase: acnB.
* alpha-D-Glucose 6-phosphate <=> D-Glucose 1-phosphate. D-Glucose 1-phosphate <=> alpha-D-Glucose 6-phosphate (R00959, EC 5.4.2.2). Catalysed by phosphoglucomutase: pgm (ACQZ29_07095), pgm (ACQZ29_08340).
* D-Glucose 1-phosphate <=> D-Glucose 6-phosphate (R08639, EC 5.4.2.2). Catalysed by phosphoglucomutase: pgm.
* Ubiquinone + NADH + H+ => Ubiquinol + NAD+. Ubiquinone + NADH + H+ + 4 H+ <=> Ubiquinol + NAD+ + 4 H+ (R11945, EC 7.1.1.2). Catalysed by NADH-quinone oxidoreductase subunit F: nuoF (ACQZ29_06175); NADH-quinone oxidoreductase subunit H: nuoH (ACQZ29_06185); NADH-quinone oxidoreductase subunit I: nuoI (ACQZ29_06190).
* Pantetheine 4'-phosphate <=> Dephospho-CoA. Dephospho-CoA + H2O <=> Pantetheine 4'-phosphate + AMP (R03036, EC 3.6.1.9). Catalysed by nucleoside triphosphate diphosphatase: mazG (ACQZ29_02475).
* L-Glutamate <=> L-Glutamine. L-Glutamine + H2O <=> L-Glutamate + Ammonia (R00256, EC 6.3.5.5). Catalysed by carbamoyl-phosphate synthase large subunit: carB.
* L-Glutamate <=> (S)-1-Pyrroline-5-carboxylate. (S)-1-Pyrroline-5-carboxylate + NAD+ + 2 H2O <=> L-Glutamate + NADH + H+ (R00707, EC 1.2.1.88). Catalysed by RHH-type transcriptional regulator, proline utilization regulon repressor / proline dehydrogenase / delta 1-pyrroline-5-carboxylate dehydrogenase: putA.
* L-erythro-4-Hydroxyglutamate <=> L-1-Pyrroline-3-hydroxy-5-carboxylate. L-1-Pyrroline-3-hydroxy-5-carboxylate + NAD+ + 2 H2O <=> L-erythro-4-Hydroxyglutamate + NADH + H+ (R04444, EC 1.2.1.88). Catalysed by RHH-type transcriptional regulator, proline utilization regulon repressor / proline dehydrogenase / delta 1-pyrroline-5-carboxylate dehydrogenase: putA.
* L-erythro-4-Hydroxyglutamate <=> L-1-Pyrroline-3-hydroxy-5-carboxylate. L-1-Pyrroline-3-hydroxy-5-carboxylate + NADP+ + 2 H2O <=> L-erythro-4-Hydroxyglutamate + NADPH + H+ (R04445, EC 1.2.1.88). Catalysed by RHH-type transcriptional regulator, proline utilization regulon repressor / proline dehydrogenase / delta 1-pyrroline-5-carboxylate dehydrogenase: putA.
* L-erythro-4-Hydroxyglutamate <=> L-4-Hydroxyglutamate semialdehyde. L-erythro-4-Hydroxyglutamate + NADH + H+ <=> L-4-Hydroxyglutamate semialdehyde + NAD+ + H2O (R05051, EC 1.2.1.88). Catalysed by RHH-type transcriptional regulator, proline utilization regulon repressor / proline dehydrogenase / delta 1-pyrroline-5-carboxylate dehydrogenase: putA.
* Acetate <=> Acetyl adenylate. ATP + Acetate <=> Diphosphate + Acetyl adenylate (R00316, EC 6.2.1.1). Catalysed by acetyl-CoA synthetase: acs.
* Acetyl adenylate <=> Acetyl-CoA. Acetyl adenylate + CoA <=> AMP + Acetyl-CoA (R00236, EC 6.2.1.1). Catalysed by acetyl-CoA synthetase: acs.
* Acetaldehyde <=> Acetate. Acetaldehyde + NADP+ + H2O <=> Acetate + NADPH + H+ (R00711, EC 1.2.1.-). Catalysed by aldehyde dehydrogenase: adh (ACQZ29_06870).
* alpha-D-Ribose 1-methylphosphonate 5-triphosphate <=> alpha-D-Ribose 1-methylphosphonate 5-phosphate. alpha-D-Ribose 1-methylphosphonate 5-triphosphate + H2O <=> alpha-D-Ribose 1-methylphosphonate 5-phosphate + Diphosphate (R10186, EC 3.6.1.63). Catalysed by alpha-D-ribose 1-methylphosphonate 5-triphosphate diphosphatase: ACQZ29_16425.
* Phosphoenolpyruvate <=> Pyruvate. Nucleoside triphosphate + Pyruvate <=> NDP + Phosphoenolpyruvate (R02320, EC 2.7.1.40). Catalysed by pyruvate kinase: pyk.
* Itaconate <=> Itaconyl-CoA. ATP + Itaconate + CoA <=> ADP + Orthophosphate + Itaconyl-CoA (R02404, EC 6.2.1.5). Catalysed by succinyl-CoA synthetase alpha subunit: sucD.
* GTP <=> GMP. GTP + H2O <=> GMP + Diphosphate (R00426, EC 3.6.1.9). Catalysed by nucleoside triphosphate diphosphatase: mazG.
* GDP <=> GTP. GTP + Pyruvate <=> GDP + Phosphoenolpyruvate (R00430, EC 2.7.1.40). Catalysed by pyruvate kinase: pyk.
* Tetrahydrofolate <=> 10-Formyltetrahydrofolate. 10-Formyltetrahydrofolate + H2O <=> Formate + Tetrahydrofolate (R00944, EC 3.5.1.10). Catalysed by formyltetrahydrofolate deformylase: purU (ACQZ29_03750).
* ATP <=> AMP. ATP + H2O <=> AMP + Diphosphate (R00087, EC 3.6.1.9). Catalysed by nucleoside triphosphate diphosphatase: mazG.
* dATP <=> dADP. dATP + Pyruvate <=> dADP + Phosphoenolpyruvate (R01138, EC 2.7.1.40). Catalysed by pyruvate kinase: pyk.
* 3-Methyl-2-oxobutanoic acid <=> [Dihydrolipoyllysine-residue (2-methylpropanoyl)transferase] S-(2-methylpropanoyl)dihydrolipoyllysine. 3-Methyl-2-oxobutanoic acid + Enzyme N6-(lipoyl)lysine <=> [Dihydrolipoyllysine-residue (2-methylpropanoyl)transferase] S-(2-methylpropanoyl)dihydrolipoyllysine + CO2 (R01701, EC 1.2.4.4). Catalysed by 2-oxoisovalerate dehydrogenase E1 component subunit alpha: pdhA.
* 2-Oxobutanoate <=> 2-(alpha-Hydroxypropyl)thiamine diphosphate. 2-Oxobutanoate + Thiamin diphosphate <=> 2-(alpha-Hydroxypropyl)thiamine diphosphate + CO2 (R10996, EC 1.2.4.4). Catalysed by 2-oxoisovalerate dehydrogenase E1 component subunit alpha: pdhA.
* 2-(alpha-Hydroxypropyl)thiamine diphosphate <=> Enzyme N6-(S-propyldihydrolipoyl)lysine. 2-(alpha-Hydroxypropyl)thiamine diphosphate + Enzyme N6-(lipoyl)lysine <=> Enzyme N6-(S-propyldihydrolipoyl)lysine + Thiamin diphosphate (R10997, EC 1.2.4.4). Catalysed by 2-oxoisovalerate dehydrogenase E1 component subunit alpha: pdhA.
* (S)-3-Methyl-2-oxopentanoic acid <=> [Dihydrolipoyllysine-residue (2-methylpropanoyl)transferase] S-(2-methylbutanoyl)dihydrolipoyllysine. (S)-3-Methyl-2-oxopentanoic acid + Enzyme N6-(lipoyl)lysine <=> [Dihydrolipoyllysine-residue (2-methylpropanoyl)transferase] S-(2-methylbutanoyl)dihydrolipoyllysine + CO2 (R04225, EC 1.2.4.4). Catalysed by 2-oxoisovalerate dehydrogenase E1 component subunit alpha: pdhA.
* CTP <=> CMP. CTP + H2O <=> CMP + Diphosphate (R00515, EC 3.6.1.9). Catalysed by nucleoside triphosphate diphosphatase: mazG.
* dCTP <=> dUTP. dCTP + H2O <=> dUTP + Ammonia (R02325, EC 3.5.4.13). Catalysed by dCTP deaminase: dcd (ACQZ29_11065).
* dUDP <=> dUMP. ATP + dUMP <=> ADP + dUDP (R02098, EC 2.7.4.9). Catalysed by dTMP kinase: tmk.
* alpha-D-Ribose 1-phosphate <=> D-Ribose 5-phosphate (R01057, EC 5.4.2.2). Catalysed by phosphoglucomutase: pgm.
* UMP <=> UTP. UTP + H2O <=> UMP + Diphosphate (R00662, EC 3.6.1.9). Catalysed by nucleoside triphosphate diphosphatase: mazG.
* Links Ubiquinol and Ubiquinone. 2 Ubiquinol + Oxygen + 8 H+ <=> 2 Ubiquinone + 2 H2O + 8 H+ (R11335, EC 7.1.1.3). Catalysed by cytochrome o ubiquinol oxidase subunit I: cyoB (ACQZ29_17640).
* UDP-glucose <=> D-Glucose 1-phosphate. UDP-glucose + H2O <=> UMP + D-Glucose 1-phosphate (R00287, EC 3.6.1.9). Catalysed by nucleoside triphosphate diphosphatase: mazG.
* Nicotinate D-ribonucleotide <=> Deamino-NAD+. Deamino-NAD+ + H2O <=> AMP + Nicotinate D-ribonucleotide (R03004, EC 3.6.1.9). Catalysed by nucleoside triphosphate diphosphatase: mazG.
* dGDP <=> dGTP. dGTP + Pyruvate <=> dGDP + Phosphoenolpyruvate (R01858, EC 2.7.1.40). Catalysed by pyruvate kinase: pyk.
* Links Enzyme N6-(lipoyl)lysine + 4-Methyl-2-oxopentanoate and [Dihydrolipoyllysine-residue (2-methylpropanoyl)transferase] S-(3-methylbutanoyl)dihydrolipoyllysine. 4-Methyl-2-oxopentanoate + Enzyme N6-(lipoyl)lysine <=> [Dihydrolipoyllysine-residue (2-methylpropanoyl)transferase] S-(3-methylbutanoyl)dihydrolipoyllysine + CO2 (R01702, EC 1.2.4.4). Catalysed by 2-oxoisovalerate dehydrogenase E1 component subunit alpha: pdhA.
* dTTP <=> dTMP. dTTP + H2O <=> dTMP + Diphosphate (R11323, EC 3.6.1.9). Catalysed by nucleoside triphosphate diphosphatase: mazG.
* Propanoate <=> Propanoyl-CoA. ATP + Propanoate + CoA <=> AMP + Diphosphate + Propanoyl-CoA (R00925, EC 6.2.1.1, 6.2.1.17). Catalysed by acetyl-CoA synthetase: acs; propionyl-CoA synthetase: prpE (ACQZ29_11410).
* L-Glutamate 5-semialdehyde <=> L-Glutamate. L-Glutamate 5-semialdehyde + NAD+ + H2O <=> L-Glutamate + NADH + H+ (R00245, EC 1.2.1.88). Catalysed by RHH-type transcriptional regulator, proline utilization regulon repressor / proline dehydrogenase / delta 1-pyrroline-5-carboxylate dehydrogenase: putA.
* ITP <=> IMP. ITP + H2O <=> IMP + Diphosphate (R00720, EC 3.6.1.66, 3.6.1.8). Catalysed by nucleoside triphosphate diphosphatase: mazG.
* Nicotinamide D-ribonucleotide <=> NAD+. NAD+ + H2O <=> AMP + Nicotinamide D-ribonucleotide (R00103, EC 3.6.1.9). Catalysed by nucleoside triphosphate diphosphatase: mazG.
* Carbamate <=> Carbamoyl phosphate. ATP + Carbamate <=> ADP + Carbamoyl phosphate (R01395, EC 6.3.5.5). Catalysed by carbamoyl-phosphate synthase large subunit: carB.

## Other genes on the map
* atpA (ACQZ29_17380): F-type H+/Na+-transporting ATPase subunit alpha [K02111; EC 7.1.2.2, 7.2.2.1]
* atpD (ACQZ29_17370): F-type H+/Na+-transporting ATPase subunit beta [K02112; EC 7.1.2.2, 7.2.2.1]

## Modules complete in this genome
* De novo purine biosynthesis, PRPP + glutamine => IMP (M00048)
* NADH:quinone oxidoreductase, prokaryotes (M00144)
* Pimeloyl-ACP biosynthesis, BioC-BioH pathway, malonyl-ACP => pimeloyl-ACP (M00572)
* F-type ATPase, prokaryotes and chloroplasts (M00157)
* Proline degradation, proline => glutamate (M00970)
* UDP-GlcNAc biosynthesis, prokaryotes, Fru-6P => UDP-GlcNAc (M00909)
* UDP-MurNAc biosynthesis, Fru-6P => UDP-MurNAc (M00995)
* PreQ1 biosynthesis, GTP => 7-Aminomethyl-7-deazaguanine (M00988)
